Lactobacillus mucosae DSM 13345 (Tjmoutinho/Lactobacillus): Glycolysis / Gluconeogenesis
Organism: Limosilactobacillus mucosae DSM 13345
20 reactions and 28 genes.
The model file names no subsystems; reactions are grouped by the subsystem or pathway that their identifiers have in BiGG, VMH, KEGG or MetaCyc, so a group may be only a fragment of its pathway.

- ATP + Oxaloacetate -> ADP + CO2 + Phosphoenolpyruvate in the cytosol. ATP:oxaloacetate carboxy-lyase (transphosphorylating;phosphoenolpyruvate-forming) (EC 4.1.1.49), encoded by 1423771_._3_._peg_._717.
- Oxaloacetate + ITP <-> CO2 + Phosphoenolpyruvate + IDP in the cytosol. ITP:oxaloacetate carboxy-lyase (adding ITP; phosphoenolpyruvate-forming) (EC 4.1.1.32), encoded by 1423771_._3_._peg_._674.
- ATP + Pyruvate <-> ADP + Phosphoenolpyruvate + H+ in the cytosol. ATP:pyruvate 2-O-phosphotransferase (EC 2.7.1.40), encoded by 1423771_._3_._peg_._1331.
- 2-Phospho-D-glycerate <-> H2O + Phosphoenolpyruvate in the cytosol. 2-phospho-D-glycerate hydro-lyase (phosphoenolpyruvate-forming) (EC 4.2.1.11), encoded by 1423771_._3_._peg_._131.
- NAD + Phosphate + Glyceraldehyde3-phosphate <-> NADH + H+ + 1,3-Bisphospho-D-glycerate in the cytosol. D-Glyceraldehyde-3-phosphate:NAD+ oxidoreductase(phosphorylating) (EC 1.2.1.12, 1.2.1.59), encoded by 1423771_._3_._peg_._128.
- ATP + 3-Phosphoglycerate <-> ADP + 1,3-Bisphospho-D-glycerate in the cytosol. ATP:3-phospho-D-glycerate 1-phosphotransferase (EC 2.7.2.3), encoded by 1423771_._3_._peg_._129.
- Oxaloacetate + GTP -> CO2 + GDP + Phosphoenolpyruvate in the cytosol. GTP:oxaloacetate carboxy-lyase (adding GTP;phosphoenolpyruvate-forming) (EC 4.1.1.32), encoded by 1423771_._3_._peg_._674.
- NAD + L-Lactate <-> NADH + Pyruvate + H+ in the cytosol. (S)-Lactate:NAD+ oxidoreductase (EC 1.1.1.27), encoded by (1423771_._3_._peg_._109 or 1423771_._3_._peg_._1115 or 1423771_._3_._peg_._1285 or 1423771_._3_._peg_._2067 or 1423771_._3_._peg_._820 or 1423771_._3_._peg_._931) or (1423771_._3_._peg_._109 or 1423771_._3_._peg_._1115 or 1423771_._3_._peg_._1285 or 1423771_._3_._peg_._2067 or 1423771_._3_._peg_._820 or 1423771_._3_._peg_._931).
- Pyruvate + TPP + H+ -> CO2 + 2-Hydroxyethyl-ThPP in the cytosol. pyruvate:thiamin diphosphate acetaldehydetransferase (decarboxylating) (EC 1.2.4.1, 2.2.1.6, 4.1.1.1), encoded by 1423771_._3_._peg_._2068 and 1423771_._3_._peg_._2069.
- Lipoamide + 2-Hydroxyethyl-ThPP <-> TPP + S-Acetyldihydrolipoamide in the cytosol. 2-(alpha-Hydroxyethyl)thiamine diphosphate:lipoamide (EC 1.2.4.1), encoded by 1423771_._3_._peg_._2068 and 1423771_._3_._peg_._2069.
- Acetyl-CoA + Dihydrolipoamide <-> CoA + S-Acetyldihydrolipoamide in the cytosol. acetyl-CoA:enzyme N6-(dihydrolipoyl)lysine S-acetyltransferase (EC 2.3.1.12), encoded by 1423771_._3_._peg_._2070.
- Glyceraldehyde3-phosphate <-> Glycerone-phosphate in the cytosol. D-glyceraldehyde-3-phosphate aldose-ketose-isomerase (EC 5.3.1.1), encoded by 1423771_._3_._peg_._130.
- 2 H+ + 2 Glucose-1-phosphate <-> D-Glucose + alpha-D-glucose-1,6-biphosphate in the cytosol. D-Glucose-1-phosphate:D-glucose-1-phosphate 6-phosphotransferase (EC 2.7.1.41), encoded by 1423771_._3_._peg_._780.
- D-Glucose <-> beta-D-Glucose in the cytosol. D-glucose 1-epimerase (EC 5.1.3.3), encoded by 1423771_._3_._peg_._884.
- ATP + beta-D-Glucose <-> ADP + H+ + beta-D-Glucose 6-phosphate in the cytosol. ATP:beta-D-glucose 6-phosphotransferase (EC 2.7.1.1, 2.7.1.2), encoded by 1423771_._3_._peg_._1838.
- beta-D-Glucose 6-phosphate <-> D-fructose-6-phosphate in the cytosol. beta-D-Glucose 6-phosphate ketol-isomerase (EC 5.3.1.9), encoded by 1423771_._3_._peg_._1170.
- D-glucose-6-phosphate <-> beta-D-Glucose 6-phosphate in the cytosol. alpha-D-Glucose 6-phosphate ketol-isomerase (EC 5.1.3.15, 5.3.1.9), encoded by 1423771_._3_._peg_._1170.
- 2-Phospho-D-glycerate <-> 3-Phosphoglycerate in the cytosol. 2-Phospho-D-glycerate 2,3-phosphomutase (EC 5.4.2.1, 5.4.2.11, 5.4.2.12), encoded by 1423771_._3_._peg_._1078 or 1423771_._3_._peg_._18.
- NAD + Ethanol <-> NADH + H+ + Acetaldehyde in the cytosol. Ethanol:NAD+ oxidoreductase (EC 1.1.1.1, 1.1.1.71), encoded by (1423771_._3_._peg_._1358 or 1423771_._3_._peg_._43 or 1423771_._3_._peg_._925 or 1423771_._3_._peg_._978) or (1423771_._3_._peg_._1358 or 1423771_._3_._peg_._43 or 1423771_._3_._peg_._925 or 1423771_._3_._peg_._978).
- Glucose-1-phosphate <-> D-glucose-6-phosphate in the cytosol. alpha-D-Glucose 1-phosphate 1,6-phosphomutase (EC 5.4.2.2, 5.4.2.5), encoded by 1423771_._3_._peg_._111 or 1423771_._3_._peg_._1254.

Genes: 1423771_._3_._peg_._717, 1423771_._3_._peg_._2068, 1423771_._3_._peg_._2069, 1423771_._3_._peg_._674, 1423771_._3_._peg_._1331, 1423771_._3_._peg_._128, 1423771_._3_._peg_._1170, 1423771_._3_._peg_._109, 1423771_._3_._peg_._1115, 1423771_._3_._peg_._1285, 1423771_._3_._peg_._2067, 1423771_._3_._peg_._820, 1423771_._3_._peg_._931, 1423771_._3_._peg_._130, 1423771_._3_._peg_._2070, 1423771_._3_._peg_._1838, 1423771_._3_._peg_._780, 1423771_._3_._peg_._129, 1423771_._3_._peg_._1078, 1423771_._3_._peg_._18, 1423771_._3_._peg_._1358, 1423771_._3_._peg_._43, 1423771_._3_._peg_._925, 1423771_._3_._peg_._978, 1423771_._3_._peg_._131, 1423771_._3_._peg_._111, 1423771_._3_._peg_._1254, 1423771_._3_._peg_._884